Vitamin B6 metabolism in Lacticaseibacillus rhamnosus
Subsystem of Lactobacillus rhamnosus strain Lrh32 (Tjmoutinho/Lactobacillus), a genome-scale metabolic model of Lacticaseibacillus rhamnosus. It holds 6 reactions and 4 genes.
The model file names no subsystems; reactions are grouped by the subsystem or pathway that their identifiers have in BiGG, VMH, KEGG or MetaCyc, so a group may be only a fragment of its pathway.

- H2O + NAD + D-Erythrose4-phosphate -> NADH + 2 H+ + 4-Phosphoerythronate in the cytosol. D-erythrose 4-phosphate:NAD+ oxidoreductase (EC 1.2.1.72), encoded by 47715_._139_._peg_._752.
- ATP + Pyridoxal <-> ADP + Pyridoxal phosphate + H+ in the cytosol. ATP:pyridoxal 5'-phosphotransferase (EC 2.7.1.35), encoded by 47715_._139_._peg_._2152 or 47715_._139_._peg_._371.
- H2O + 4-(Phosphonooxy)-threonine -> Phosphate + 4-Hydroxy-L-threonine in the cytosol. O-Phospho-4-hydroxy-L-threonine phospho-lyase (adding water) (EC 4.2.3.1), encoded by 47715_._139_._peg_._370.
- ATP + Pyridoxol <-> ADP + H+ + Pyridoxine phosphate in the cytosol. ATP:pyridoxine 5'-phosphotransferase (EC 2.7.1.-, 2.7.1.35), encoded by 47715_._139_._peg_._2152 or 47715_._139_._peg_._371.
- ATP + PM <-> ADP + H+ + Pyridoxamine phosphate in the cytosol. ATP:pyridoxal 5'-phosphotransferase (EC 2.7.1.35), encoded by 47715_._139_._peg_._2152 or 47715_._139_._peg_._371.
- L-Glutamine + Glyceraldehyde3-phosphate + D-Ribulose5-phosphate -> 3 H2O + Phosphate + Pyridoxal phosphate + L-Glutamate + H+ in the cytosol. Pyridoxal 5-phosphate synthase, no gene assigned.

Genes: 47715_._139_._peg_._752, 47715_._139_._peg_._2152, 47715_._139_._peg_._371, 47715_._139_._peg_._370